GCA_006742065.1 (dienerlab/2026_strain_course): D-fructuronate degradation
Organism: an organism or community that the file does not name
5 reactions and 3 genes.

reaction | equation | compartment | EC | gene rule | PMID
ATP:2-dehydro-3-deoxy-D-gluconate 6-phosphotransferase | ATP + 2-keto-3-deoxygluconate → H+ + ADP + 2-Keto-3-deoxy-6-phosphogluconate | cytosol | 2.7.1.178, 2.7.1.45 | AP019716_1_1528 | -
2-dehydro-3-deoxy-D-gluconate-6-phosphate D-glyceraldehyde-3-phosphate-lyase | 2-Keto-3-deoxy-6-phosphogluconate ⇌ Pyruvate + Glyceraldehyde3-phosphate | cytosol | 4.1.2.55, 4.1.2.14 | - | -
2-dehydro-3-deoxy-D-galactonate-6-phosphate D-glyceraldehyde-3-phosphate-lyase (pyruvate-forming) | 2-Dehydro-3-deoxy-D-galactonate 6-phosphate ⇌ Pyruvate + Glyceraldehyde3-phosphate | cytosol | 4.1.2.55, 4.1.2.14 | - | -
D-4-Hydroxy-2-oxoglutarate glyoxylate-lyase | (2R)-2-hydroxy-4-oxopentanedioate ⇌ Pyruvate + Glyoxalate | cytosol | 4.1.1.112 | AP019716_1_1164 or AP019716_1_3394 | -
ATP:2-dehydro-3-deoxy-D-gluconate 6-phosphotransferase | ATP + 2-keto-3-deoxygluconate → H+ + ADP + 2-Dehydro-3-deoxy-D-galactonate 6-phosphate | cytosol | 2.7.1.178, 2.7.1.45 | AP019716_1_1528 | -